glycerophospholipid metabolism in an organism or community that the file does not name
Subsystem of Model Exported from COBRA Toolbox (emilpaulitz/PCM), a genome-scale metabolic model of an organism or community that the file does not name. It holds 4 reactions.

reaction | equation | compartment | EC | gene rule | PMID
phospholipase D | H2O, water [cytosol] + [GP0101] PC(16:0/18:2(9Z,12Z)) [outerChloroplastEnvelopeMembrane] + 0.44695 prot_standard [chloroplast] => H+, proton [cytosol] + Choline [cytosol] + [GP1001] PA(16:0/18:2(9Z,12Z)), eukaryotic [outerChloroplastEnvelopeMembrane] | several | 3.1.4.4 | - | -
phospholipase D | H2O, water [cytosol] + [GP0101] PC(18:2(9Z,12Z)/18:2(9Z,12Z)) [outerChloroplastEnvelopeMembrane] + 0.44695 prot_standard [chloroplast] => H+, proton [cytosol] + Choline [cytosol] + [GP1001] PA(18:2(9Z,12Z)/18:2(9Z,12Z)) [outerChloroplastEnvelopeMembrane] | several | 3.1.4.4 | - | -
sn-Glycerol-3-phosphate:NAD+ 2-oxidoreductase | NADH + H+, proton + glycerone phosphate + 0.44695 prot_standard => sn-Glycerol 3-phosphate + NAD+ | chloroplast | 1.1.1.8 | - | -
sn-glycerol-3-phosphate:NADP+ 2-oxidoreductase | NADP+ + sn-Glycerol 3-phosphate + 0.44695 prot_standard => NADPH + H+, proton + glycerone phosphate | chloroplast | 1.1.1.94 | - | -